Mycoplasmoidaceae_MAG_02__testmultiplegenomes_RAST_fbamodel_SEED_model (TheMEMOLab/SalmonMicrobialGenomeAtlas_SMGA): Nicotinate and nicotinamide metabolism
Organism: an organism or community that the file does not name
8 reactions and 8 genes.
The model file names no subsystems; reactions are grouped by the subsystem or pathway that their identifiers have in BiGG, VMH, KEGG or MetaCyc, so a group may be only a fragment of its pathway.

1. ATP:NAD+ 2'-phosphotransferase, EC 2.7.1.23
   ATP + NAD <-> NADP + ADP + H+  (cytosol_0)
   Genes: Mycoplasmoidaceae_MAG_02__testmultiplegenomes.RAST.CDS.686

2. N-Ribosylnicotinamide:orthophosphate ribosyltransferase, EC 2.4.2.1
   Phosphate + N-Ribosylnicotinamide <-> H+ + Nicotinamide + Ribose 1-phosphate  (cytosol_0)
   Genes: Mycoplasmoidaceae_MAG_02__testmultiplegenomes.RAST.CDS.46 or Mycoplasmoidaceae_MAG_02__testmultiplegenomes.RAST.CDS.45 or Mycoplasmoidaceae_MAG_02__testmultiplegenomes.RAST.CDS.44

3. Nicotinate D-ribonucleoside:orthophosphate ribosyltransferase, EC 2.4.2.1
   Phosphate + Nicotinate D-ribonucleoside <-> H+ + Niacin + Ribose 1-phosphate  (cytosol_0)
   Genes: Mycoplasmoidaceae_MAG_02__testmultiplegenomes.RAST.CDS.46 or Mycoplasmoidaceae_MAG_02__testmultiplegenomes.RAST.CDS.44 or Mycoplasmoidaceae_MAG_02__testmultiplegenomes.RAST.CDS.45

4. nicotinic acid mononucleotide pyrophosphorylase, EC 2.4.2.11, 6.3.4.21
   H2O + ATP + PRPP + Niacin -> ADP + Phosphate + PPi + H+ + Nicotinate ribonucleotide  (cytosol_0)
   Genes: Mycoplasmoidaceae_MAG_02__testmultiplegenomes.RAST.CDS.319

5. ATP:nicotinamide-nucleotide adenylyltransferase, EC 2.7.7.1, 2.7.7.18
   ATP + Nicotinate ribonucleotide <-> PPi + Deamido-NAD  (cytosol_0)
   Genes: Mycoplasmoidaceae_MAG_02__testmultiplegenomes.RAST.CDS.602 or Mycoplasmoidaceae_MAG_02__testmultiplegenomes.RAST.CDS.603

6. deamido NAD plus ammonia ligase AMP forming, EC 6.3.1.5, 6.3.5.1
   ATP + NH3 + Deamido-NAD -> NAD + PPi + AMP + 2 H+  (cytosol_0)
   Genes: Mycoplasmoidaceae_MAG_02__testmultiplegenomes.RAST.CDS.307

7. Nicotinate D ribonucleotide diphosphate phosphoribosyltransferase, EC 2.4.2.11
   PPi + Nicotinate ribonucleotide <-> PRPP + Niacin  (cytosol_0)
   Genes: Mycoplasmoidaceae_MAG_02__testmultiplegenomes.RAST.CDS.319

8. ATP:nicotinamide-nucleotide adenylyltransferase, EC 2.7.7.1, 2.7.7.18
   ATP + Nicotinamide ribonucleotide -> NAD + PPi  (cytosol_0)
   Genes: Mycoplasmoidaceae_MAG_02__testmultiplegenomes.RAST.CDS.603 or Mycoplasmoidaceae_MAG_02__testmultiplegenomes.RAST.CDS.602